Transport in an organism or community that the file does not name (part 4 of 4)
Subsystem of model_updatedBiggDatabase (BioSystemsUM/bit-analysis), a genome-scale metabolic model of an organism or community that the file does not name. It holds 572 reactions and 52 genes.
The model file names no subsystems; reactions are grouped by the subsystem or pathway that their identifiers have in BiGG, VMH, KEGG or MetaCyc, so a group may be only a fragment of its pathway.

reaction | equation | compartment | EC | gene rule | PMID
LPS28ac L e⇌ | LPS28ac L e Periplasmic lipopolysaccharide group O:28ac with a long O antigen polysaccharide [extracellular space] -> LPS28ac__L_e_Periplasmic lipopolysaccharide group O:28ac with a long O antigen polysaccharide_C1020H1817N52O671P4 [outside] | several | - | - | -
tcynt_e⇌ | tcynt e Thiocyanate [extracellular space] -> tcynt e Thiocyanate CNS [outside] | several | - | - | -
ttdca_e⇌ | ttdca e Tetradecanoate (n-C14:0) [extracellular space] -> ttdca_e_Tetradecanoate (n-C14:0)_C14H27O2 [outside] | several | - | - | -
octa_e⇌ | octa e Octanoate (n-C8:0) [extracellular space] -> octa_e_Octanoate (n-C8:0)_C8H15O2 [outside] | several | - | - | -
LPS40 VL e⇌ | LPS40 VL e Extracellular lipopolysaccharide group O:40 with a very long O antigen polysaccharide [extracellular space] -> LPS40_VL_e_Extracellular lipopolysaccharide group O:40 with a very long O antigen polysaccharide_C3770H6692N302O2596P4 [outside] | several | - | - | -
hxan p⇌hxan c | hxan p Hypoxanthine [periplasm] <-> hxan c Hypoxanthine [cytosol] | several | - | - | -
malttr_e⇌ | malttr e Maltotriose C18H32O16 [extracellular space] -> malttr_e_Maltotriose C18H32O16_C18H32O16 [outside] | several | - | - | -
LPS11 ST e⇌ | LPS11 ST e Periplasmic lipopolysaccharide group O:11 with a short O antigen polysaccharide [extracellular space] -> LPS11_ST_e_Periplasmic lipopolysaccharide group O:11 with a short O antigen polysaccharide_C300H527N7O191P4 [outside] | several | - | - | -
xan p⇌xan c | xan p Xanthine [periplasm] <-> xan c Xanthine [cytosol] | several | - | - | -
LPS3 10 L e⇌ | LPS3 10 L e Periplasmic lipopolysaccharide group O:3 10 with a long O antigen polysaccharide [extracellular space] -> LPS3_10__L_e_Periplasmic lipopolysaccharide group O:3 10 with a long O antigen polysaccharide_C670H1117N2O471P4 [outside] | several | - | - | -
LPS48 VL e⇌ | LPS48 VL e Periplasmic lipopolysaccharide group O:48 with a very long O antigen polysaccharide [extracellular space] -> LPS48_VL_e_Periplasmic lipopolysaccharide group O:48 with a very long O antigen polysaccharide_C3070H5192N402O1796P4 [outside] | several | - | - | -
acolipa p→acolipa e | acolipa p 4-Amino-4-deoxy-L-arabinose modified core oligosaccharide lipid A [periplasm] -> acolipa e 4-Amino-4-deoxy-L-arabinose modified core oligosaccharide lipid A [extracellular space] | several | - | - | -
acolipa_e⇌ | acolipa e 4-Amino-4-deoxy-L-arabinose modified core oligosaccharide lipid A [extracellular space] -> acolipa_e_4-Amino-4-deoxy-L-arabinose modified core oligosaccharide lipid A_C181H314N3O103P4 [outside] | several | - | - | -
cyan_e⇌ | cyan e Hydrogen cyanide [extracellular space] -> cyan_e_Hydrogen cyanide_CHN [outside] | several | - | - | -
o2_e⇌ | o2 e O2 O2 [extracellular space] <-> o2_e_O2 O2_O2 [outside] | several | - | - | -
but_e⇌ | but e Butyrate (n-C4:0) [extracellular space] -> but_e_Butyrate (n-C4:0)_C4H7O2 [outside] | several | - | - | -
LPS54_e⇌ | LPS54 e Extracellular lipopolysaccharide group O:54 with a short O antigen polysaccharide [extracellular space] -> LPS54_e_Extracellular lipopolysaccharide group O:54 with a short O antigen polysaccharide_C338H526N23O221P4 [outside] | several | - | - | -
amp_e⇌ | amp e AMP C10H12N5O7P [extracellular space] -> amp_e_AMP C10H12N5O7P_C10H12N5O7P [outside] | several | - | - | -
LPS7 ST e⇌ | LPS7 ST e Periplasmic lipopolysaccharide group O:7 with a short O antigen polysaccharide [extracellular space] -> LPS7_ST_e_Periplasmic lipopolysaccharide group O:7 with a short O antigen polysaccharide_C300H527N7O196P4 [outside] | several | - | - | -
LPS11 L e⇌ | LPS11 L e Periplasmic lipopolysaccharide group O:11 with a long O antigen polysaccharide [extracellular space] -> LPS11__L_e_Periplasmic lipopolysaccharide group O:11 with a long O antigen polysaccharide_C820H1467N27O571P4 [outside] | several | - | - | -
atp c+h2o c+metsox S L p→adp c+h c+metsox S L c+pi c | metsox S L p L-Methionine Sulfoxide [periplasm] + atp c ATP C10H12N5O13P3 [cytosol] + h2o c H2O H2O [cytosol] -> pi c Phosphate [cytosol] + adp c ADP C10H12N5O10P2 [cytosol] + h c H+ [cytosol] + metsox S L c L-Methionine Sulfoxide [cytosol] | several | - | - | -
airs p⇌airs c | airs p Aminoimidazole-riboside [periplasm] <-> airs c Aminoimidazole-riboside [cytosol] | several | - | - | -
gthox_e⇌ | gthox e Oxidized glutathione [extracellular space] -> gthox_e_Oxidized glutathione_C20H30N6O12S2 [outside] | several | - | - | - Closed in the default model.
dgmp_e⇌ | dgmp e DGMP C10H12N5O7P [extracellular space] -> dgmp_e_DGMP C10H12N5O7P_C10H12N5O7P [outside] | several | - | - | -
23camp_e⇌ | 23camp e 2',3'-Cyclic AMP [extracellular space] -> 23camp_e_2',3'-Cyclic AMP_C10H11N5O6P [outside] | several | - | - | -
udcpo5 p→udcpo5 e | udcpo5 p Undecaprenyl diphosphate galactose-rhamnose-mannose-abequose-acetyl [periplasm] -> udcpo5 e Undecaprenyl diphosphate galactose-rhamnose-mannose-abequose-acetyl [extracellular space] | several | - | - | -
udcpo5_e⇌ | udcpo5 e Undecaprenyl diphosphate galactose-rhamnose-mannose-abequose-acetyl [extracellular space] -> udcpo5_e_Undecaprenyl diphosphate galactose-rhamnose-mannose-abequose-acetyl_C81H134O25P2 [outside] | several | - | - | -
LPS47 ST e⇌ | LPS47 ST e Extracellular lipopolysaccharide group O:47 with a short O antigen polysaccharide [extracellular space] -> LPS47_ST_e_Extracellular lipopolysaccharide group O:47 with a short O antigen polysaccharide_C305H552N17O181P4 [outside] | several | - | - | -
frmd c⇌frmd p | frmd c Formamide [cytosol] <-> frmd p Formamide [periplasm] | several | - | - | -
atp c+h2o c+pa181 c→adp c+h c+pi c+pa181 p | pa181 c 1,2-dioctadec-11-enoyl-sn-glycerol 3-phosphate [cytosol] + atp c ATP C10H12N5O13P3 [cytosol] + h2o c H2O H2O [cytosol] -> pi c Phosphate [cytosol] + adp c ADP C10H12N5O10P2 [cytosol] + h c H+ [cytosol] + pa181 p 1,2-dioctadec-11-enoyl-sn-glycerol 3-phosphate [periplasm] | several | - | NP_217454 | -
LPS38 L e⇌ | LPS38 L e Extracellular lipopolysaccharide group O:38 with a long O antigen polysaccharide [extracellular space] -> LPS38__L_e_Extracellular lipopolysaccharide group O:38 with a long O antigen polysaccharide_C1020H1817N52O721P4 [outside] | several | - | - | -
LPS39 L e⇌ | LPS39 L e Periplasmic lipopolysaccharide group O:39 with a long O antigen polysaccharide [extracellular space] -> LPS39__L_e_Periplasmic lipopolysaccharide group O:39 with a long O antigen polysaccharide_C870H1542N52O546P4 [outside] | several | - | - | -
udcpp p→udcpp c | udcpp p Undecaprenyl phosphate [periplasm] -> udcpp c Undecaprenyl phosphate [cytosol] | several | - | - | -
LPS50 ST e⇌ | LPS50 ST e Periplasmic lipopolysaccharide group O:50 with a short O antigen polysaccharide [extracellular space] -> LPS50_ST_e_Periplasmic lipopolysaccharide group O:50 with a short O antigen polysaccharide_C340H597N12O211P4 [outside] | several | - | - | -
LPS35 L e⇌ | LPS35 L e Periplasmic lipopolysaccharide group O:35 with a long O antigen polysaccharide [extracellular space] -> LPS35__L_e_Periplasmic lipopolysaccharide group O:35 with a long O antigen polysaccharide_C970H1742N27O621P4 [outside] | several | - | - | -
LPS43 ST e⇌ | LPS43 ST e Periplasmic lipopolysaccharide group O:43 with a short O antigen polysaccharide [extracellular space] -> LPS43_ST_e_Periplasmic lipopolysaccharide group O:43 with a short O antigen polysaccharide_C340H597N12O216P4 [outside] | several | - | - | -
LPS51 ST e⇌ | LPS51 ST e Extracellular lipopolysaccharide group O:51 with a short O antigen polysaccharide [extracellular space] -> LPS51_ST_e_Extracellular lipopolysaccharide group O:51 with a short O antigen polysaccharide_C350H612N17O221P4 [outside] | several | - | - | -
LPS40 ST e⇌ | LPS40 ST e Extracellular lipopolysaccharide group O:40 with a short O antigen polysaccharide [extracellular space] -> LPS40_ST_e_Extracellular lipopolysaccharide group O:40 with a short O antigen polysaccharide_C350H612N17O221P4 [outside] | several | - | - | -
LPS21 L e⇌ | LPS21 L e Extracellular lipopolysaccharide group O:21 with a long O antigen polysaccharide [extracellular space] -> LPS21__L_e_Extracellular lipopolysaccharide group O:21 with a long O antigen polysaccharide_C1070H1892N77O721P4 [outside] | several | - | - | -
pydx e⇌pydx p | pydx e Pyridoxal [extracellular space] <-> pydx p Pyridoxal [periplasm] | several | - | - | -
pydx p→pydx c | pydx p Pyridoxal [periplasm] -> pydx c Pyridoxal [cytosol] | several | - | - | -
LPS39 ST e⇌ | LPS39 ST e Periplasmic lipopolysaccharide group O:39 with a short O antigen polysaccharide [extracellular space] -> LPS39_ST_e_Periplasmic lipopolysaccharide group O:39 with a short O antigen polysaccharide_C310H542N12O186P4 [outside] | several | - | - | -
LPS38 ST e⇌ | LPS38 ST e Extracellular lipopolysaccharide group O:38 with a short O antigen polysaccharide [extracellular space] -> LPS38_ST_e_Extracellular lipopolysaccharide group O:38 with a short O antigen polysaccharide_C340H597N12O221P4 [outside] | several | - | - | -
LPS57 ST e⇌ | LPS57 ST e Extracellular lipopolysaccharide group O:57 with a short O antigen polysaccharide [extracellular space] -> LPS57_ST_e_Extracellular lipopolysaccharide group O:57 with a short O antigen polysaccharide_C340H597N12O211P4 [outside] | several | - | - | -
LPS35 ST e⇌ | LPS35 ST e Periplasmic lipopolysaccharide group O:35 with a short O antigen polysaccharide [extracellular space] -> LPS35_ST_e_Periplasmic lipopolysaccharide group O:35 with a short O antigen polysaccharide_C330H582N7O201P4 [outside] | several | - | - | -
colipa20Oag p→colipa20Oag e | colipa20Oag p O-antigen-x20-core-oligosaccharide-lipid-A [periplasm] -> colipa20Oag e O-antigen-x20-core-oligosaccharide-lipid-A [extracellular space] | several | - | - | -
12dgr181 p→12dgr181 c | 12dgr181 p 1,2-Diacyl-sn-glycerol (dioctadec-11-enoyl, n-C18:1) [periplasm] -> 12dgr181 c 1,2-Diacyl-sn-glycerol (dioctadec-11-enoyl, n-C18:1) [cytosol] | several | - | - | -
3hcinnm_e⇌ | 3hcinnm e 3-hydroxycinnamic acid [extracellular space] -> 3hcinnm_e_3-hydroxycinnamic acid_C9H7O3 [outside] | several | - | - | -
anhgm_e⇌ | anhgm e N-Acetyl-D-glucosamine(anhydrous)N-Acetylmuramic acid [extracellular space] -> anhgm_e_N-Acetyl-D-glucosamine(anhydrous)N-Acetylmuramic acid_C19H29N2O12 [outside] | several | - | - | -
12ppd S p⇌12ppd S c | 12ppd S p (S)-Propane-1,2-diol [periplasm] <-> 12ppd S c (S)-Propane-1,2-diol [cytosol] | several | - | - | -
hg2_e⇌ | hg2 e Mercury charged 2 Hg [extracellular space] -> hg2_e_Mercury charged 2 Hg_Hg [outside] | several | - | - | -
LPS50 L e⇌ | LPS50 L e Extracellular lipopolysaccharide group O:50 with a long O antigen polysaccharide [extracellular space] -> LPS50__L_e_Extracellular lipopolysaccharide group O:50 with a long O antigen polysaccharide_C1020H1817N52O671P4 [outside] | several | - | - | -
minohp_e⇌ | minohp e Myo-Inositol hexakisphosphate [extracellular space] -> minohp_e_Myo-Inositol hexakisphosphate_C6H6O24P6 [outside] | several | - | - | -
LPS16 L e⇌ | LPS16 L e Extracellular lipopolysaccharide group O:16 with a long O antigen polysaccharide [extracellular space] -> LPS16__L_e_Extracellular lipopolysaccharide group O:16 with a long O antigen polysaccharide_C1020H1817N52O671P4 [outside] | several | - | - | -
atp c+h2o c+pa160 c→adp c+h c+pi c+pa160 p | atp c ATP C10H12N5O13P3 [cytosol] + h2o c H2O H2O [cytosol] + pa160 c 1,2-dihexadecanoyl-sn-glycerol 3-phosphate [cytosol] -> pi c Phosphate [cytosol] + adp c ADP C10H12N5O10P2 [cytosol] + h c H+ [cytosol] + pa160 p 1,2-dihexadecanoyl-sn-glycerol 3-phosphate [periplasm] | several | - | NP_217454 | -
LPS21 ST e⇌ | LPS21 ST e Extracellular lipopolysaccharide group O:21 with a short O antigen polysaccharide [extracellular space] -> LPS21_ST_e_Extracellular lipopolysaccharide group O:21 with a short O antigen polysaccharide_C350H612N17O221P4 [outside] | several | - | - | -
LPS65 ST e⇌ | LPS65 ST e Periplasmic lipopolysaccharide group O:65 with a short O antigen polysaccharide [extracellular space] -> LPS65_ST_e_Periplasmic lipopolysaccharide group O:65 with a short O antigen polysaccharide_C310H542N12O196P4 [outside] | several | - | - | -
LPS40 L e⇌ | LPS40 L e Extracellular lipopolysaccharide group O:40 with a long O antigen polysaccharide [extracellular space] -> LPS40__L_e_Extracellular lipopolysaccharide group O:40 with a long O antigen polysaccharide_C1070H1892N77O721P4 [outside] | several | - | - | -
h2s c⇌h2s e | h2s c Hydrogen sulfide [cytosol] <-> h2s e Hydrogen sulfide [extracellular space] | several | - | - | -
h2s_e⇌ | h2s e Hydrogen sulfide [extracellular space] -> h2s_e_Hydrogen sulfide_H2S [outside] | several | - | - | -
hacolipa_e⇌ | hacolipa e Hepta-acylated core oligosaccharide lipid A (E. coli) [extracellular space] -> hacolipa_e_Hepta-acylated core oligosaccharide lipid A (E. coli)_C192H333N2O101P4 [outside] | several | - | - | -
atp c+h2o c+kdo2lipid4 c→adp c+h c+pi c+kdo2lipid4 p | kdo2lipid4 c KDO(2)-lipid IV(A) [cytosol] + atp c ATP C10H12N5O13P3 [cytosol] + h2o c H2O H2O [cytosol] -> pi c Phosphate [cytosol] + adp c ADP C10H12N5O10P2 [cytosol] + h c H+ [cytosol] + kdo2lipid4 p KDO(2)-lipid IV(A) [periplasm] | several | - | NP_217454 | -
kdo2lipid4 p→kdo2lipid4 e | kdo2lipid4 p KDO(2)-lipid IV(A) [periplasm] -> kdo2lipid4 e KDO(2)-lipid IV(A) [extracellular space] | several | - | - | -
kdo2lipid4_e⇌ | kdo2lipid4 e KDO(2)-lipid IV(A) [extracellular space] -> kdo2lipid4_e_KDO(2)-lipid IV(A)_C84H148N2O37P2 [outside] | several | - | - | -
f6p_e⇌ | f6p e D-Fructose 6-phosphate [extracellular space] -> f6p_e_D-Fructose 6-phosphate_C6H11O9P [outside] | several | - | - | -
isetac_e⇌ | isetac e Isethionic acid [extracellular space] -> isetac_e_Isethionic acid_C2H5O4S [outside] | several | - | - | -
atp c+h2o c+lipa cold c→adp c+h c+pi c+lipa cold p | lipa cold c Cold adapted KDO(2)-lipid (A) [cytosol] + atp c ATP C10H12N5O13P3 [cytosol] + h2o c H2O H2O [cytosol] -> pi c Phosphate [cytosol] + adp c ADP C10H12N5O10P2 [cytosol] + h c H+ [cytosol] + lipa cold p Cold adapted KDO(2)-lipid (A) [periplasm] | several | - | NP_217454 | -
lipa cold p→lipa cold e | lipa cold p Cold adapted KDO(2)-lipid (A) [periplasm] -> lipa cold e Cold adapted KDO(2)-lipid (A) [extracellular space] | several | - | - | -
lipa cold e⇌ | lipa cold e Cold adapted KDO(2)-lipid (A) [extracellular space] -> lipa_cold_e_Cold adapted KDO(2)-lipid (A)_C114H202N2O39P2 [outside] | several | - | - | -
glcur1p_e⇌ | glcur1p e D-Glucuronate 1-phosphate [extracellular space] -> glcur1p_e_D-Glucuronate 1-phosphate_C6H8O10P [outside] | several | - | - | -
co2 e⇌co2 c | co2 e CO2 CO2 [extracellular space] <-> co2 c CO2 CO2 [cytosol] | several | - | - | -
atp c+h2o c+pa141 c→adp c+h c+pi c+pa141 p | pa141 c 1,2-ditetradec-7-enoyl-sn-glycerol 3-phosphate [cytosol] + atp c ATP C10H12N5O13P3 [cytosol] + h2o c H2O H2O [cytosol] -> pi c Phosphate [cytosol] + adp c ADP C10H12N5O10P2 [cytosol] + h c H+ [cytosol] + pa141 p 1,2-ditetradec-7-enoyl-sn-glycerol 3-phosphate [periplasm] | several | - | NP_217454 | -
LPS65 L e⇌ | LPS65 L e Periplasmic lipopolysaccharide group O:65 with a long O antigen polysaccharide [extracellular space] -> LPS65__L_e_Periplasmic lipopolysaccharide group O:65 with a long O antigen polysaccharide_C870H1542N52O596P4 [outside] | several | - | - | -
damp_e⇌ | damp e DAMP C10H12N5O6P [extracellular space] -> damp_e_DAMP C10H12N5O6P_C10H12N5O6P [outside] | several | - | - | -
LPS17 ST e⇌ | LPS17 ST e Extracellular lipopolysaccharide group O:17 with a short O antigen polysaccharide [extracellular space] -> LPS17_ST_e_Extracellular lipopolysaccharide group O:17 with a short O antigen polysaccharide_C270H457N2O171P4 [outside] | several | - | - | -
LPS13 ST e⇌ | LPS13 ST e Periplasmic lipopolysaccharide group O:13 with a short O antigen polysaccharide [extracellular space] -> LPS13_ST_e_Periplasmic lipopolysaccharide group O:13 with a short O antigen polysaccharide_C310H542N12O191P4 [outside] | several | - | - | -
gmp_e⇌ | gmp e GMP C10H12N5O8P [extracellular space] -> gmp_e_GMP C10H12N5O8P_C10H12N5O8P [outside] | several | - | - | -
drib_e⇌ | drib e Deoxyribose C5H10O4 [extracellular space] -> drib_e_Deoxyribose C5H10O4_C5H10O4 [outside] | several | - | - | -
LPS28ab ST e⇌ | LPS28ab ST e Periplasmic lipopolysaccharide group O:28ab with a short O antigen polysaccharide [extracellular space] -> LPS28ab_ST_e_Periplasmic lipopolysaccharide group O:28ab with a short O antigen polysaccharide_C415H702N37O286P14 [outside] | several | - | - | -
arab D e⇌ | arab D e D Arabinose C5H10O5 [extracellular space] -> arab__D_e_D Arabinose C5H10O5_C5H10O5 [outside] | several | - | - | -
LPS28ac ST e⇌ | LPS28ac ST e Extracellular lipopolysaccharide group O:28ac with a short O antigen polysaccharide [extracellular space] -> LPS28ac_ST_e_Extracellular lipopolysaccharide group O:28ac with a short O antigen polysaccharide_C340H597N12O211P4 [outside] | several | - | - | -
LPS51 L e⇌ | LPS51 L e Extracellular lipopolysaccharide group O:51 with a long O antigen polysaccharide [extracellular space] -> LPS51__L_e_Extracellular lipopolysaccharide group O:51 with a long O antigen polysaccharide_C1070H1892N77O721P4 [outside] | several | - | - | -
LPS17 L e⇌ | LPS17 L e Periplasmic lipopolysaccharide group O:17 with a long O antigen polysaccharide [extracellular space] -> LPS17__L_e_Periplasmic lipopolysaccharide group O:17 with a long O antigen polysaccharide_C670H1117N2O471P4 [outside] | several | - | - | -
o6a4colipa_e⇌ | o6a4colipa e O6 antigen x4 core oligosaccharide lipid A O225H390N2O120P2 [extracellular space] -> o6a4colipa_e_ O6 antigen x4 core oligosaccharide lipid A O225H390N2O120P2_O225H390N2O120P2 [outside] | several | - | - | -
chol_e⇌ | chol e Choline C5H14NO [extracellular space] -> chol_e_Choline C5H14NO_C5H14NO [outside] | several | - | - | - Closed in the default model.
LPS13 L e⇌ | LPS13 L e Extracellular lipopolysaccharide group O:13 with a long O antigen polysaccharide [extracellular space] -> LPS13__L_e_Extracellular lipopolysaccharide group O:13 with a long O antigen polysaccharide_C870H1542N52O571P4 [outside] | several | - | - | -
LPS62 ST e⇌ | LPS62 ST e Periplasmic lipopolysaccharide group O:62 with a short O antigen polysaccharide [extracellular space] -> LPS62_ST_e_Periplasmic lipopolysaccharide group O:62 with a short O antigen polysaccharide_C340H582N12O211P4 [outside] | several | - | - | -
remnant1 p⇌remnant1 c | remnant1 p Residual-atoms-of-reaction-DMBZIDSYN [periplasm] <-> remnant1 c Residual-atoms-of-reaction-DMBZIDSYN [cytosol] | several | - | - | -
LPS62 L e⇌ | LPS62 L e Extracellular lipopolysaccharide group O:62 with a long O antigen polysaccharide [extracellular space] -> LPS62__L_e_Extracellular lipopolysaccharide group O:62 with a long O antigen polysaccharide_C1020H1742N52O671P4 [outside] | several | - | - | -
g6p_e⇌ | g6p e D-Glucose 6-phosphate [extracellular space] -> g6p_e_D-Glucose 6-phosphate_C6H11O9P [outside] | several | - | - | -
salchsx p⇌salchsx c | salchsx p Salmochelin-SX [periplasm] <-> salchsx c Salmochelin-SX [cytosol] | several | - | - | -
LPS28ab L e⇌ | LPS28ab L e Periplasmic lipopolysaccharide group O:28ab with a long O antigen polysaccharide [extracellular space] -> LPS28ab__L_e_Periplasmic lipopolysaccharide group O:28ab with a long O antigen polysaccharide_C1395H2342N177O1046P54 [outside] | several | - | - | -
uLa4n c→uLa4n p | uLa4n c Undecaprenyl phosphate-4-amino-4-deoxy-L-arabinose [cytosol] -> uLa4n p Undecaprenyl phosphate-4-amino-4-deoxy-L-arabinose [periplasm] | several | - | - | -
co2_e⇌ | co2 e CO2 CO2 [extracellular space] <-> co2_e_CO2 CO2_CO2 [outside] | several | - | - | -
cmp_e⇌ | cmp e CMP C9H12N3O8P [extracellular space] -> cmp_e_CMP C9H12N3O8P_C9H12N3O8P [outside] | several | - | - | -
LPS28ac VL e⇌ | LPS28ac VL e Extracellular lipopolysaccharide group O:28ac with a very long O antigen polysaccharide [extracellular space] -> LPS28ac_VL_e_Extracellular lipopolysaccharide group O:28ac with a very long O antigen polysaccharide_C3570H6392N202O2396P4 [outside] | several | - | - | -
atp c+h2o c+26dap M p→26dap M c+adp c+h c+pi c | 26dap M p Meso-2,6-Diaminoheptanedioate [periplasm] + atp c ATP C10H12N5O13P3 [cytosol] + h2o c H2O H2O [cytosol] -> pi c Phosphate [cytosol] + adp c ADP C10H12N5O10P2 [cytosol] + h c H+ [cytosol] + 26dap M c Meso-2,6-Diaminoheptanedioate [cytosol] | several | - | - | -
thrp_e⇌ | thrp e L-Threonine O-3-phosphate [extracellular space] -> thrp_e_L-Threonine O-3-phosphate_C4H8NO6P [outside] | several | - | - | -
rnam_e⇌ | rnam e N Ribosylnicotinamide C11H15N2O5 [extracellular space] -> rnam_e_N Ribosylnicotinamide C11H15N2O5_C11H15N2O5 [outside] | several | - | - | -
LPS9 L e⇌ | LPS9 L e Extracellular lipopolysaccharide group O:9 with a long O antigen polysaccharide [extracellular space] -> LPS9__L_e_Extracellular lipopolysaccharide group O:9 with a long O antigen polysaccharide_C770H1317N2O521P4 [outside] | several | - | - | -
23cump_e⇌ | 23cump e 2',3'-Cyclic UMP [extracellular space] -> 23cump_e_2',3'-Cyclic UMP_C9H10N2O8P [outside] | several | - | - | -
atp c+h2o c+pe160 c→adp c+h c+pi c+pe160 p | pe160 c Phosphatidylethanolamine (dihexadecanoyl, n-C16:0) [cytosol] + atp c ATP C10H12N5O13P3 [cytosol] + h2o c H2O H2O [cytosol] -> pi c Phosphate [cytosol] + adp c ADP C10H12N5O10P2 [cytosol] + h c H+ [cytosol] + pe160 p Phosphatidylethanolamine (dihexadecanoyl, n-C16:0) [periplasm] | several | - | NP_217454 | -
LPS66 VL e⇌ | LPS66 VL e Extracellular lipopolysaccharide group O:66 with a very long O antigen polysaccharide [extracellular space] -> LPS66_VL_e_Extracellular lipopolysaccharide group O:66 with a very long O antigen polysaccharide_C3570H6392N202O2596P4 [outside] | several | - | - | -
ptrc c+agm p⇌agm c+ptrc p | agm p Agmatine [periplasm] + ptrc c Putrescine [cytosol] <-> ptrc p Putrescine [periplasm] + agm c Agmatine [cytosol] | several | - | NP_214721 or NP_214761 or NP_216252 or NP_218219 | -
atp c+cobalt2 c+h2o c→adp c+h c+pi c+cobalt2 p | cobalt2 c Co2+ [cytosol] + atp c ATP C10H12N5O13P3 [cytosol] + h2o c H2O H2O [cytosol] -> pi c Phosphate [cytosol] + adp c ADP C10H12N5O10P2 [cytosol] + h c H+ [cytosol] + cobalt2 p Co2+ [periplasm] | several | - | NP_217460 or NP_218065 or YP_177889 or NP_215397 | -
LPS9 46 27 L p⇌ | LPS9 46 27 L p Periplasmic lipopolysaccharide group O:9 46 27 with a long O antigen polysaccharide [periplasm] -> LPS9_46_27__L_p_Periplasmic lipopolysaccharide group O:9 46 27 with a long O antigen polysaccharide_C770H1317N2O521P4 [outside] | several | - | - | -
gam6p_e⇌ | gam6p e D-Glucosamine 6-phosphate [extracellular space] -> gam6p_e_D-Glucosamine 6-phosphate_C6H13NO8P [outside] | several | - | - | -
man6p_e⇌ | man6p e D-Mannose 6-phosphate [extracellular space] -> man6p_e_D-Mannose 6-phosphate_C6H11O9P [outside] | several | - | - | -
LPS44 VL e⇌ | LPS44 VL e Extracellular lipopolysaccharide group O:44 with a very long O antigen polysaccharide [extracellular space] -> LPS44_VL_e_Extracellular lipopolysaccharide group O:44 with a very long O antigen polysaccharide_C3370H5992N202O2796P4 [outside] | several | - | - | -
cgly_e⇌ | cgly e Cys Gly C5H10N2O3S [extracellular space] -> cgly_e_Cys Gly C5H10N2O3S_C5H10N2O3S [outside] | several | - | - | -
ppal c⇌ppal p | ppal c Propanal [cytosol] <-> ppal p Propanal [periplasm] | several | - | - | -
colipap_e⇌ | colipap e Core oligosaccharide lipid A diphosphate [extracellular space] -> colipap_e_Core oligosaccharide lipid A diphosphate_C176H303N2O103P5 [outside] | several | - | - | -
LPS9 46 27 ST p⇌ | LPS9 46 27 ST p Periplasmic lipopolysaccharide group O:9 46 27 with a short O antigen polysaccharide [periplasm] -> LPS9_46_27_ST_p_Periplasmic lipopolysaccharide group O:9 46 27 with a short O antigen polysaccharide_C290H497N2O181P4 [outside] | several | - | - | -
xmp_e⇌ | xmp e Xanthosine 5'-phosphate [extracellular space] -> xmp_e_Xanthosine 5'-phosphate_C10H11N4O9P [outside] | several | - | - | -
dha p⇌dha c | dha p Dihydroxyacetone [periplasm] <-> dha c Dihydroxyacetone [cytosol] | several | - | - | -
dha e⇌dha c | dha e Dihydroxyacetone [extracellular space] <-> dha c Dihydroxyacetone [cytosol] | several | - | - | -
LPS4 VL e⇌ | LPS4 VL e Periplasmic lipopolysaccharide group O:XX with a very long O antigen polysaccharide [extracellular space] -> LPS4_VL_e_Periplasmic lipopolysaccharide group O:XX with a very long O antigen polysaccharide_C2570H4392N2O1796P4 [outside] | several | - | - | -
LPS7 VL e⇌ | LPS7 VL e Periplasmic lipopolysaccharide group O:7 with a very long O antigen polysaccharide [extracellular space] -> LPS7_VL_e_Periplasmic lipopolysaccharide group O:7 with a very long O antigen polysaccharide_C2770H4992N102O2096P4 [outside] | several | - | - | -
atp c+h2o c+pg120 c→adp c+h c+pi c+pg120 p | pg120 c Phosphatidylglycerol (didodecanoyl, n-C12:0) [cytosol] + atp c ATP C10H12N5O13P3 [cytosol] + h2o c H2O H2O [cytosol] -> pi c Phosphate [cytosol] + adp c ADP C10H12N5O10P2 [cytosol] + h c H+ [cytosol] + pg120 p Phosphatidylglycerol (didodecanoyl, n-C12:0) [periplasm] | several | - | NP_217454 | -
atp c+h2o c+pgp181 c→adp c+h c+pi c+pgp181 p | pgp181 c Phosphatidylglycerophosphate (dioctadec-11-enoyl, n-C18:1) [cytosol] + atp c ATP C10H12N5O13P3 [cytosol] + h2o c H2O H2O [cytosol] -> pi c Phosphate [cytosol] + adp c ADP C10H12N5O10P2 [cytosol] + h c H+ [cytosol] + pgp181 p Phosphatidylglycerophosphate (dioctadec-11-enoyl, n-C18:1) [periplasm] | several | - | NP_217454 | -
atp c+h2o c+pe120 c→adp c+h c+pi c+pe120 p | pe120 c Phosphatidylethanolamine (didodecanoyl, n-C12:0) [cytosol] + atp c ATP C10H12N5O13P3 [cytosol] + h2o c H2O H2O [cytosol] -> pi c Phosphate [cytosol] + pe120 p Phosphatidylethanolamine (didodecanoyl, n-C12:0) [periplasm] + adp c ADP C10H12N5O10P2 [cytosol] + h c H+ [cytosol] | several | - | NP_217454 | -
so2_e⇌ | so2 e Sulfur dioxide [extracellular space] -> so2_e_Sulfur dioxide_O2S [outside] | several | - | - | -
cynt_e⇌ | cynt e Cyanate [extracellular space] -> cynt e Cyanate CNO [outside] | several | - | - | -
ch4s_e⇌ | ch4s e Methanethiol CH4S [extracellular space] -> ch4s_e_Methanethiol CH4S_CH4S [outside] | several | - | - | -
LPS47 VL e⇌ | LPS47 VL e Extracellular lipopolysaccharide group O:47 with a very long O antigen polysaccharide [extracellular space] -> LPS47_VL_e_Extracellular lipopolysaccharide group O:47 with a very long O antigen polysaccharide_C2870H5492N302O1796P4 [outside] | several | - | - | -
chitob_e⇌ | chitob e Chitobiose C16H28N2O11 [extracellular space] -> chitob_e_Chitobiose C16H28N2O11_C16H28N2O11 [outside] | several | - | - | - Closed in the default model.
o16a4colipa_e⇌ | o16a4colipa e (O16 antigen)x4 core oligosaccharide lipid A [extracellular space] -> o16a4colipa_e_(O16 antigen)x4 core oligosaccharide lipid A_C312H523N6O200P4 [outside] | several | - | - | -
LPS57 L e⇌ | LPS57 L e Extracellular lipopolysaccharide group O:57 with a long O antigen polysaccharide [extracellular space] -> LPS57__L_e_Extracellular lipopolysaccharide group O:57 with a long O antigen polysaccharide_C1020H1817N52O671P4 [outside] | several | - | - | -
pydam p→pydam c | pydam p Pyridoxamine [periplasm] -> pydam c Pyridoxamine [cytosol] | several | - | - | -
LPS43 L e⇌ | LPS43 L e Periplasmic lipopolysaccharide group O:43 with a long O antigen polysaccharide [extracellular space] -> LPS43__L_e_Periplasmic lipopolysaccharide group O:43 with a long O antigen polysaccharide_C1020H1817N52O696P4 [outside] | several | - | - | -
acgala_e⇌ | acgala e N Acetyl D galactosamine [extracellular space] -> acgala_e_N Acetyl D galactosamine_C8H15NO6 [outside] | several | - | - | -
LPS58 VL e⇌ | LPS58 VL e Extracellular lipopolysaccharide group O:58 with a very long O antigen polysaccharide [extracellular space] -> LPS58_VL_e_Extracellular lipopolysaccharide group O:58 with a very long O antigen polysaccharide_C3370H5892N402O1896P4 [outside] | several | - | - | -
atp c+h2o c+ni2 c→adp c+h c+pi c+ni2 p | atp c ATP C10H12N5O13P3 [cytosol] + h2o c H2O H2O [cytosol] + ni2 c Nickel [cytosol] -> pi c Phosphate [cytosol] + adp c ADP C10H12N5O10P2 [cytosol] + h c H+ [cytosol] + ni2 p Nickel [periplasm] | several | 3.6.3.24 | NP_217460 or NP_218065 or YP_177889 or NP_215397 | -
atp c+h2o c+ni2 p→adp c+h c+ni2 c+pi c | ni2 p Nickel [periplasm] + atp c ATP C10H12N5O13P3 [cytosol] + h2o c H2O H2O [cytosol] -> pi c Phosphate [cytosol] + adp c ADP C10H12N5O10P2 [cytosol] + h c H+ [cytosol] + ni2 c Nickel [cytosol] | several | 3.6.3.24 | NP_216848 | -
h p+lipoate p→h c+lipoate c | lipoate p Lipoate [periplasm] + h p H+ [periplasm] -> h c H+ [cytosol] + lipoate c Lipoate [cytosol] | several | - | - | -
h p+salchs4 p→h c+salchs4 e | salchs4 p Salmochelin-S4 [periplasm] + h p H+ [periplasm] -> h c H+ [cytosol] + salchs4 e Salmochelin-S4 [extracellular space] | several | - | - | -
atp c+coa c+dca p+h p→amp c+dcacoa c+h c+ppi c | dca p Decanoate (n-C10:0) [periplasm] + h p H+ [periplasm] + atp c ATP C10H12N5O13P3 [cytosol] + coa c Coenzyme A [cytosol] -> amp c AMP C10H12N5O7P [cytosol] + h c H+ [cytosol] + ppi c Diphosphate [cytosol] + dcacoa c Decanoyl-CoA (n-C10:0CoA) [cytosol] | several | - | NP_214546 or NP_215958 or NP_216312 or NP_216373 or NP_216580 or NP_216059 or NP_215259 or NP_214637 or NP_217791 or NP_218352 or NP_216662 or NP_218150 | -
btn p+h p→btn c+h c | btn p Biotin [periplasm] + h p H+ [periplasm] -> h c H+ [cytosol] + btn c Biotin [cytosol] | several | - | - | -
csn p+h p→csn c+h c | csn p Cytosine [periplasm] + h p H+ [periplasm] -> h c H+ [cytosol] + csn c Cytosine [cytosol] | several | - | - | -